A KEGG organism pathway
Organism: Sphingorhabdus sp. M41 (Prokaryotes > Bacteria > Alphaproteobacteria > Sphingorhabdus)
Genes are placed on KEGG's reference pathway by orthology. The organism may not use every step.

## Reaction sequence 1 (genes listed for only part of it)
1) D-Glyceraldehyde 3-phosphate + Pyruvate <=> 1-Deoxy-D-xylulose 5-phosphate. Pyruvate + D-Glyceraldehyde 3-phosphate <=> 1-Deoxy-D-xylulose 5-phosphate + CO2 (R05636, EC 2.2.1.7). Catalysed by 1-deoxy-D-xylulose-5-phosphate synthase: AZE99_01125.
2) 1-Deoxy-D-xylulose 5-phosphate => 2-C-Methyl-D-erythritol 4-phosphate. 2-C-Methyl-D-erythritol 4-phosphate + NADP+ <=> 1-Deoxy-D-xylulose 5-phosphate + NADPH + H+ (R05688, EC 1.1.1.267). Catalysed by 1-deoxy-D-xylulose-5-phosphate reductoisomerase: AZE99_05295.
3) 2-C-Methyl-D-erythritol 4-phosphate => 4-(Cytidine 5'-diphospho)-2-C-methyl-D-erythritol. 2-C-Methyl-D-erythritol 4-phosphate + CTP <=> 4-(Cytidine 5'-diphospho)-2-C-methyl-D-erythritol + Diphosphate (R05633, EC 2.7.7.60). Catalysed by 2-C-methyl-D-erythritol 4-phosphate cytidylyltransferase / 2-C-methyl-D-erythritol 2,4-cyclodiphosphate synthase: ispDF (AZE99_08125).
4) 4-(Cytidine 5'-diphospho)-2-C-methyl-D-erythritol => 2-Phospho-4-(cytidine 5'-diphospho)-2-C-methyl-D-erythritol. 4-(Cytidine 5'-diphospho)-2-C-methyl-D-erythritol + ATP <=> 2-Phospho-4-(cytidine 5'-diphospho)-2-C-methyl-D-erythritol + ADP (R05634, EC 2.7.1.148). Catalysed by 4-diphosphocytidyl-2-C-methyl-D-erythritol kinase: AZE99_07575.
5) 2-Phospho-4-(cytidine 5'-diphospho)-2-C-methyl-D-erythritol => 2-C-Methyl-D-erythritol 2,4-cyclodiphosphate. 2-Phospho-4-(cytidine 5'-diphospho)-2-C-methyl-D-erythritol <=> 2-C-Methyl-D-erythritol 2,4-cyclodiphosphate + CMP (R05637, EC 4.6.1.12). Catalysed by 2-C-methyl-D-erythritol 4-phosphate cytidylyltransferase / 2-C-methyl-D-erythritol 2,4-cyclodiphosphate synthase: ispDF.
6) 2-C-Methyl-D-erythritol 2,4-cyclodiphosphate => 1-Hydroxy-2-methyl-2-butenyl 4-diphosphate. 2-C-Methyl-D-erythritol 2,4-cyclodiphosphate + 2 Reduced ferredoxin <=> 1-Hydroxy-2-methyl-2-butenyl 4-diphosphate + H2O + 2 Oxidized ferredoxin (R08689, EC 1.17.7.1). Catalysed by (E)-4-hydroxy-3-methylbut-2-enyl-diphosphate synthase: AZE99_02890. Alternatively: 1-Hydroxy-2-methyl-2-butenyl 4-diphosphate + H2O + Oxidized flavodoxin <=> 2-C-Methyl-D-erythritol 2,4-cyclodiphosphate + Reduced flavodoxin (R10859, EC 1.17.7.3). Catalysed by (E)-4-hydroxy-3-methylbut-2-enyl-diphosphate synthase: AZE99_02890.
7) 1-Hydroxy-2-methyl-2-butenyl 4-diphosphate => Isopentenyl diphosphate. 1-Hydroxy-2-methyl-2-butenyl 4-diphosphate + 2 Reduced ferredoxin + 2 H+ <=> Isopentenyl diphosphate + 2 Oxidized ferredoxin + H2O (R05884, EC 1.17.7.4). Catalysed by 4-hydroxy-3-methylbut-2-en-1-yl diphosphate reductase: ispH (AZE99_10815).
8) Isopentenyl diphosphate <=> Dimethylallyl diphosphate. Reaction R01123. No gene is listed for this step.

## Reaction sequence 2 (genes listed for only part of it)
1) Dimethylallyl diphosphate + Isopentenyl diphosphate => Geranyl diphosphate. Dimethylallyl diphosphate + Isopentenyl diphosphate <=> Diphosphate + Geranyl diphosphate (R01658, EC 2.5.1.1). Catalysed by farnesyl diphosphate synthase: AZE99_02430.
2) Geranyl diphosphate + Isopentenyl diphosphate => trans,trans-Farnesyl diphosphate. Geranyl diphosphate + Isopentenyl diphosphate <=> Diphosphate + trans,trans-Farnesyl diphosphate (R02003, EC 2.5.1.10). Catalysed by farnesyl diphosphate synthase: AZE99_02430.
3) trans,trans-Farnesyl diphosphate + Isopentenyl diphosphate => Geranylgeranyl diphosphate. Reaction R02061. No gene is listed for this step.

## Further reactions
  Acetyl-CoA <=> Acetoacetyl-CoA. 2 Acetyl-CoA <=> CoA + Acetoacetyl-CoA (R00238, EC 2.3.1.9). Catalysed by acetyl-CoA C-acetyltransferase: AZE99_15790, AZE99_08590, AZE99_14055, AZE99_14500, AZE99_14550, AZE99_03145.
  1-Hydroxy-2-methyl-2-butenyl 4-diphosphate => Dimethylallyl diphosphate. Dimethylallyl diphosphate + 2 Oxidized ferredoxin + H2O <=> 1-Hydroxy-2-methyl-2-butenyl 4-diphosphate + 2 Reduced ferredoxin + 2 H+ (R08210, EC 1.17.7.4). Catalysed by 4-hydroxy-3-methylbut-2-en-1-yl diphosphate reductase: ispH.
  trans,trans-Farnesyl diphosphate => di-trans,poly-cis-Undecaprenyl diphosphate. trans,trans-Farnesyl diphosphate + 8 Isopentenyl diphosphate <=> di-trans,poly-cis-Undecaprenyl diphosphate + 8 Diphosphate (R06447, EC 2.5.1.31). Catalysed by undecaprenyl diphosphate synthase: AZE99_05285.
  trans,trans-Farnesyl diphosphate => all-trans-Octaprenyl diphosphate. trans,trans-Farnesyl diphosphate + 5 Isopentenyl diphosphate <=> all-trans-Octaprenyl diphosphate + 5 Diphosphate (R09248, EC 2.5.1.90). Catalysed by octaprenyl-diphosphate synthase: AZE99_04915.

This pathway is Terpenoid backbone biosynthesis - Sphingorhabdus sp. M41.
KEGG pathway sphg00900
Class: Metabolism > Metabolism of terpenoids and polyketides

Terpenoids, also known as isoprenoids, are a large class of natural products consisting of isoprene (C5) units. There are two biosynthetic pathways, the mevalonate pathway and the non-mevalonate pathway or the MEP/DOXP pathway, for the terpenoid building blocks: isopentenyl diphosphate (IPP) and dimethylallyl diphosphate (DMAPP). The action of prenyltransferases then generates higher-order building blocks: geranyl diphosphate (GPP), farsenyl diphosphate (FPP), and geranylgeranyl diphosphate (GGPP), which are the precursors of monoterpenoids (C10), sesquiterpenoids (C15), and diterpenoids (C20), respectively. Condensation of these building blocks gives rise to the precursors of sterols (C30) and carotenoids (C40). The MEP/DOXP pathway is absent in higher animals and fungi, but in green plants the MEP/DOXP and mevalonate pathways co-exist in separate cellular compartments. The MEP/DOXP pathway, operating in the plastids, is responsible for the formation of essential oil monoterpenes and linalyl acetate, some sesquiterpenes, diterpenes, and carotenoids and phytol. The mevalonate pathway, operating in the cytosol, gives rise to triterpenes, sterols, and most sesquiterpenes.
